One subsystem of 485.9947 (emmamglass/PATHGENN), a genome-scale metabolic model of Neisseria gonorrhoeae: 8 reactions and 19 genes.
The model file names no subsystems; reactions are grouped by the subsystem or pathway that their identifiers have in BiGG, VMH, KEGG or MetaCyc, so a group may be only a fragment of its pathway.
Identifiers like ngo:NGO0713 are KEGG genes, often of other species, which seem to stand in for this genome's matching genes.

- 4-Hydroxy-2-oxoglutarate ⇌ Glyoxalate + Pyruvate in the cytosol. 2-Keto-4-Hydroxyglutaric Aldolase (EC 4.1.3.16, 4.1.3.42), encoded by ngo:NGO0713.
- Glycolate + NAD ⇌ NADH + Glyoxalate + H+ in the cytosol. Glycolate dehydrogenase (NAD) (EC 1.1.1.26, 1.1.1.29, 1.1.99.14), encoded by ngk:NGK_2190.
- NAD + Glycine + Tetrahydrofolate ⇌ 5-10-Methylenetetrahydrofolate + NADH + CO2 + NH3 in the cytosol. Aminomethyltransferase (EC 1.4.4.2, 1.8.1.4, 2.1.2.10), encoded by ngo:NGO1325 or ngo:NGO1406 or ngk:NGK_0874 or ngk:NGK_0885 or ngk:NGK_1656 or ngo:NGO0562 or age:AA314_08926.
- 2-Phosphoglycolate + H2O → Phosphate + Glycolate in the cytosol. Phosphoglycolate Phosphatase, Glyoxysomal (EC 3.1.3.18), encoded by ngo:NGO1052 or lus:E5843_13070 or mico:GDR74_02335 or ngo:NGO0073.
- O2 + Glycolate → H2O2 + Glyoxalate in the cytosol. (S)-2-Hydroxy-Acid Oxidase (EC 1.1.3.15), encoded by hyo:NNO_0313 or tcm:HL41_07295.
- Glycolaldehyde + H2O + NAD → NADH + 2 H+ + Glycolate in the cytosol. Glycolaldehyde Dehydrogenase (EC 1.2.1.21), encoded by ngk:NGK_2585 or nmp:NMBB_2252.
- NAD + Formate → NADH + CO2 in the cytosol. Nad+ Oxidoreductase (EC 1.17.1.9, 1.2.1.2), encoded by colw:A3Q33_18170.
- 2 H2O2 → 2 H2O + O2 in the cytosol. CAT (EC 1.11.1.21, 1.11.1.6), encoded by ngk:NGK_2512.

Genes: ngo:NGO0713, ngo:NGO1325, ngo:NGO1406, ngk:NGK_0874, ngk:NGK_0885, ngk:NGK_1656, ngo:NGO0562, age:AA314_08926, ngk:NGK_2190, ngo:NGO1052, lus:E5843_13070, mico:GDR74_02335, ngo:NGO0073, ngk:NGK_2585, nmp:NMBB_2252, colw:A3Q33_18170, ngk:NGK_2512, hyo:NNO_0313, tcm:HL41_07295

Subsystem: Glyoxylate and dicarboxylate metabolism